A KEGG organism pathway
Organism: Lactiplantibacillus plantarum WCFS1 (Prokaryotes > Bacteria > Bacilli > Lactiplantibacillus)
Derived from the reference map by orthology, which does not show that the pathway is active here.

Reactions:
Penicillin => 6-Aminopenicillanate. Penicillin + H2O <=> Carboxylate + 6-Aminopenicillanate (R02170, EC 3.5.1.11). Catalysed by penicillin V amidase: pva1 (lp_0067), pva3 (lp_2572), pva2 (lp_3362).
Penicillin => Penicilloic acid. Penicillin + H2O <=> Penicilloic acid (R06363, EC 3.5.2.6). Catalysed by beta-lactamase class A: bla1 (lp_0469), bla2 (lp_2341).

Name of this pathway: Penicillin and cephalosporin biosynthesis - Lactiplantibacillus plantarum WCFS1
KEGG pathway lpl00311
Class: Metabolism > Biosynthesis of other secondary metabolites

Penicillins (Penams) and cephalosporins (cephems) are beta-lactam antibiotics containing 6-aminopenicillanate (6-APA) and 7-aminocephalosporanate (7-ACA) nuclei, respectively. 6-APA and 7-ACA are key intermediates for a variety of semisynthetic penicillin and cephalosporin derivatives. Penicillins are produced only by fungi, while cephalosporins (including cephamycins) are produced by fungi and bacteria. Both antibiotics are synthesized from L-2-aminoadipate, L-cysteine and L-valine through a common pathway. It starts with the condensation of these three amino acids by the non-ribosomal peptide synthetase to form the tripeptide delta-(L-2-aminoadipyl)-L-cysteinyl-D-valine (ACV). The linear ACV tripeptide is then converted to bicyclic isopenicillin N by isopenicillin N synthase, in which the beta-lactam ring is formed. Isopenicillin N is the branch point of penicillin and cephalosporin pathways.
